Pathway: Biosynthesis of various plant secondary metabolites - Serratia sp. SCBI
KEGG pathway sers00999
Organism: Serratia sp. SCBI (Prokaryotes > Bacteria > Enterobacteria > Serratia)
Derived from the reference map by orthology, which does not show that the pathway is active here.
Only part of this genome's gene assignments is listed here.
Class: Metabolism > Biosynthesis of other secondary metabolites

Reactions
  L-Methionine => S-Adenosyl-L-methionine. Orthophosphate + Diphosphate + S-Adenosyl-L-methionine <=> ATP + L-Methionine + H2O (R00177, EC 2.5.1.6). Catalysed by S-adenosylmethionine synthetase: SERRSCBI_19850.
  cis-beta-D-Glucosyl-2-hydroxycinnamate => cis-2-Hydroxycinnamate. cis-beta-D-Glucosyl-2-hydroxycinnamate + H2O <=> cis-2-Hydroxycinnamate + D-Glucose (R04998, EC 3.2.1.21). Catalysed by beta-glucosidase: SERRSCBI_06365.
  3-Dehydroshikimate => 3,5-Dehydroshikimate. 3-Dehydroshikimate + NADP+ <=> 3,5-Dehydroshikimate + NADPH + H+ (R12885, EC 1.1.1.25). Catalysed by shikimate dehydrogenase: aroE (SERRSCBI_21600).
